# Biosynthesis of secondary metabolites - Mycobacterium tuberculosis CCDC5079 (part 1 of 3)
KEGG pathway mtur01110
Organism: Mycobacterium tuberculosis CCDC5079 (Prokaryotes > Bacteria > Actinomycetota > Mycobacterium)
Projected from a reference pathway through KEGG orthologs, so not all of it need apply to this organism.
Class: Pathway map

## Valine/isoleucine biosynthesis, pyruvate => valine / 2-oxobutanoate => isoleucine (module M00019, complete in this genome)
Step 1: Pyruvate <=> (S)-2-Acetolactate. (S)-2-Acetolactate + CO2 <=> 2 Pyruvate (R00226, EC 2.2.1.6). Catalysed by acetolactate synthase I/II/III large subunit: ilvB1 (CFBS_3168), ilvB2 (CFBS_3687), ilvX (CFBS_3725); acetolactate synthase I/III small subunit: ilvN (CFBS_3167).
Step 2: (S)-2-Acetolactate <=> 3-Hydroxy-3-methyl-2-oxobutanoic acid (R05071, EC 1.1.1.86). Catalysed by ketol-acid reductoisomerase: ilvC (CFBS_3166).
Step 3: 3-Hydroxy-3-methyl-2-oxobutanoic acid <=> (R)-2,3-Dihydroxy-3-methylbutanoate. (R)-2,3-Dihydroxy-3-methylbutanoate + NADP+ <=> 3-Hydroxy-3-methyl-2-oxobutanoic acid + NADPH + H+ (R04440, EC 1.1.1.86). Catalysed by ketol-acid reductoisomerase: ilvC.
  Alternative to steps 2-3: (S)-2-Acetolactate => (R)-2,3-Dihydroxy-3-methylbutanoate. (R)-2,3-Dihydroxy-3-methylbutanoate + NADP+ <=> (S)-2-Acetolactate + NADPH + H+ (R04439, EC 1.1.1.86). Catalysed by ketol-acid reductoisomerase: ilvC.
Step 4: (R)-2,3-Dihydroxy-3-methylbutanoate <=> 3-Methyl-2-oxobutanoic acid. (R)-2,3-Dihydroxy-3-methylbutanoate <=> 3-Methyl-2-oxobutanoic acid + H2O (R04441, EC 4.2.1.9). Catalysed by dihydroxy-acid dehydratase: ilvD (CFBS_0205).
Step 5: 3-Methyl-2-oxobutanoic acid <=> L-Valine. L-Valine + 2-Oxoglutarate <=> 3-Methyl-2-oxobutanoic acid + L-Glutamate (R01214, EC 2.6.1.42). Catalysed by branched-chain amino acid aminotransferase: ilvE (CFBS_2339).
Step 6: New starting compound: 2-Oxobutanoate <=> (S)-2-Aceto-2-hydroxybutanoate. Pyruvate + 2-Oxobutanoate <=> (S)-2-Aceto-2-hydroxybutanoate + CO2 (R08648, EC 2.2.1.6). Catalysed by acetolactate synthase I/II/III large subunit: ilvB1, ilvB2, ilvX; acetolactate synthase I/III small subunit: ilvN.
Step 7: (S)-2-Aceto-2-hydroxybutanoate <=> (R)-3-Hydroxy-3-methyl-2-oxopentanoate (R05069, EC 1.1.1.86). Catalysed by ketol-acid reductoisomerase: ilvC.
Step 8: (R)-3-Hydroxy-3-methyl-2-oxopentanoate <=> (R)-2,3-Dihydroxy-3-methylpentanoate. (R)-2,3-Dihydroxy-3-methylpentanoate + NADP+ <=> (R)-3-Hydroxy-3-methyl-2-oxopentanoate + NADPH + H+ (R05068, EC 1.1.1.86). Catalysed by ketol-acid reductoisomerase: ilvC.
Step 9: (R)-2,3-Dihydroxy-3-methylpentanoate <=> (S)-3-Methyl-2-oxopentanoic acid. (R)-2,3-Dihydroxy-3-methylpentanoate <=> (S)-3-Methyl-2-oxopentanoic acid + H2O (R05070, EC 4.2.1.9). Catalysed by dihydroxy-acid dehydratase: ilvD.
Step 10: (S)-3-Methyl-2-oxopentanoic acid <=> L-Isoleucine. L-Isoleucine + 2-Oxoglutarate <=> (S)-3-Methyl-2-oxopentanoic acid + L-Glutamate (R02199, EC 2.6.1.42). Catalysed by branched-chain amino acid aminotransferase: ilvE.

## Histidine biosynthesis, PRPP => histidine (module M00026, complete in this genome)
Step 1: 5-Phospho-alpha-D-ribose 1-diphosphate <=> 1-(5-Phospho-D-ribosyl)-ATP. 1-(5-Phospho-D-ribosyl)-ATP + Diphosphate <=> ATP + 5-Phospho-alpha-D-ribose 1-diphosphate (R01071, EC 2.4.2.17). Catalysed by ATP phosphoribosyltransferase: hisG (CFBS_2246).
Step 2: 1-(5-Phospho-D-ribosyl)-ATP <=> Phosphoribosyl-AMP. 1-(5-Phospho-D-ribosyl)-ATP + H2O <=> Phosphoribosyl-AMP + Diphosphate (R04035, EC 3.6.1.31). Catalysed by phosphoribosyl-ATP pyrophosphohydrolase: hisE (CFBS_2247).
Step 3: Phosphoribosyl-AMP <=> 5-(5-Phospho-D-ribosylaminoformimino)-1-(5-phosphoribosyl)-imidazole-4-carboxamide. Phosphoribosyl-AMP + H2O <=> 5-(5-Phospho-D-ribosylaminoformimino)-1-(5-phosphoribosyl)-imidazole-4-carboxamide (R04037, EC 3.5.4.19). Catalysed by phosphoribosyl-AMP cyclohydrolase: hisI (CFBS_1694).
Step 4: 5-(5-Phospho-D-ribosylaminoformimino)-1-(5-phosphoribosyl)-imidazole-4-carboxamide <=> N-(5'-Phospho-D-1'-ribulosylformimino)-5-amino-1-(5''-phospho-D-ribosyl)-4-imidazolecarboxamide (R04640, EC 5.3.1.16). Catalysed by phosphoribosyl isomerase A: hisA (CFBS_1691).
Step 5: N-(5'-Phospho-D-1'-ribulosylformimino)-5-amino-1-(5''-phospho-D-ribosyl)-4-imidazolecarboxamide <=> D-erythro-1-(Imidazol-4-yl)glycerol 3-phosphate. N-(5'-Phospho-D-1'-ribulosylformimino)-5-amino-1-(5''-phospho-D-ribosyl)-4-imidazolecarboxamide + L-Glutamine <=> D-erythro-1-(Imidazol-4-yl)glycerol 3-phosphate + 1-(5'-Phosphoribosyl)-5-amino-4-imidazolecarboxamide + L-Glutamate (R04558, EC 4.3.2.10). Catalysed by imidazole glycerol-phosphate synthase subunit HisF: hisF (CFBS_1693); imidazole glycerol-phosphate synthase subunit HisH: hisH (CFBS_1690).
Step 6: D-erythro-1-(Imidazol-4-yl)glycerol 3-phosphate <=> 3-(Imidazol-4-yl)-2-oxopropyl phosphate. D-erythro-1-(Imidazol-4-yl)glycerol 3-phosphate <=> 3-(Imidazol-4-yl)-2-oxopropyl phosphate + H2O (R03457, EC 4.2.1.19). Catalysed by imidazoleglycerol-phosphate dehydratase: hisB (CFBS_1689).
Step 7: 3-(Imidazol-4-yl)-2-oxopropyl phosphate <=> L-Histidinol phosphate. L-Histidinol phosphate + 2-Oxoglutarate <=> 3-(Imidazol-4-yl)-2-oxopropyl phosphate + L-Glutamate (R03243, EC 2.6.1.9). Catalysed by histidinol-phosphate aminotransferase: hisC1 (CFBS_1688), cobC (CFBS_2362), hisC2 (CFBS_4000).
Step 8: L-Histidinol phosphate <=> L-Histidinol. L-Histidinol phosphate + H2O <=> L-Histidinol + Orthophosphate (R03013, EC 3.1.3.15). Catalysed by histidinol-phosphatase: CFBS_3314.
Step 9: L-Histidinol <=> L-Histidinal. L-Histidinol + NAD+ <=> L-Histidinal + NADH + H+ (R03012, EC 1.1.1.23). Catalysed by histidinol dehydrogenase: hisD (CFBS_1687).
Step 10: L-Histidinal <=> L-Histidine. L-Histidinal + H2O + NAD+ <=> L-Histidine + NADH + H+ (R01163, EC 1.1.1.23). Catalysed by histidinol dehydrogenase: hisD.

## C5 isoprenoid biosynthesis, non-mevalonate pathway (module M00096, complete in this genome)
Step 1: D-Glyceraldehyde 3-phosphate + Pyruvate <=> 1-Deoxy-D-xylulose 5-phosphate. Pyruvate + D-Glyceraldehyde 3-phosphate <=> 1-Deoxy-D-xylulose 5-phosphate + CO2 (R05636, EC 2.2.1.7). Catalysed by 1-deoxy-D-xylulose-5-phosphate synthase: dxs1 (CFBS_2834), CFBS_3581.
Step 2: 1-Deoxy-D-xylulose 5-phosphate <=> 2-C-Methyl-D-erythritol 4-phosphate. 2-C-Methyl-D-erythritol 4-phosphate + NADP+ <=> 1-Deoxy-D-xylulose 5-phosphate + NADPH + H+ (R05688, EC 1.1.1.267). Catalysed by 1-deoxy-D-xylulose-5-phosphate reductoisomerase: CFBS_3027.
Step 3: 2-C-Methyl-D-erythritol 4-phosphate <=> 4-(Cytidine 5'-diphospho)-2-C-methyl-D-erythritol. 2-C-Methyl-D-erythritol 4-phosphate + CTP <=> 4-(Cytidine 5'-diphospho)-2-C-methyl-D-erythritol + Diphosphate (R05633, EC 2.7.7.60). Catalysed by 2-C-methyl-D-erythritol 4-phosphate cytidylyltransferase: ispD (CFBS_3799).
Step 4: 4-(Cytidine 5'-diphospho)-2-C-methyl-D-erythritol <=> 2-Phospho-4-(cytidine 5'-diphospho)-2-C-methyl-D-erythritol. 4-(Cytidine 5'-diphospho)-2-C-methyl-D-erythritol + ATP <=> 2-Phospho-4-(cytidine 5'-diphospho)-2-C-methyl-D-erythritol + ADP (R05634, EC 2.7.1.148). Catalysed by 4-diphosphocytidyl-2-C-methyl-D-erythritol kinase: ispE (CFBS_1065).
Step 5: 2-Phospho-4-(cytidine 5'-diphospho)-2-C-methyl-D-erythritol <=> 2-C-Methyl-D-erythritol 2,4-cyclodiphosphate. 2-Phospho-4-(cytidine 5'-diphospho)-2-C-methyl-D-erythritol <=> 2-C-Methyl-D-erythritol 2,4-cyclodiphosphate + CMP (R05637, EC 4.6.1.12). Catalysed by 2-C-methyl-D-erythritol 2,4-cyclodiphosphate synthase: ispF (CFBS_3798).
Step 6: 2-C-Methyl-D-erythritol 2,4-cyclodiphosphate <=> 1-Hydroxy-2-methyl-2-butenyl 4-diphosphate. 2-C-Methyl-D-erythritol 2,4-cyclodiphosphate + 2 Reduced ferredoxin <=> 1-Hydroxy-2-methyl-2-butenyl 4-diphosphate + H2O + 2 Oxidized ferredoxin (R08689, EC 1.17.7.1). Catalysed by (E)-4-hydroxy-3-methylbut-2-enyl-diphosphate synthase: gcpE (CFBS_3025). Alternatively: 1-Hydroxy-2-methyl-2-butenyl 4-diphosphate + H2O + Oxidized flavodoxin <=> 2-C-Methyl-D-erythritol 2,4-cyclodiphosphate + Reduced flavodoxin (R10859, EC 1.17.7.3). Catalysed by (E)-4-hydroxy-3-methylbut-2-enyl-diphosphate synthase: gcpE.
Step 7: 1-Hydroxy-2-methyl-2-butenyl 4-diphosphate <=> Isopentenyl diphosphate. 1-Hydroxy-2-methyl-2-butenyl 4-diphosphate + 2 Reduced ferredoxin + 2 H+ <=> Isopentenyl diphosphate + 2 Oxidized ferredoxin + H2O (R05884, EC 1.17.7.4). Catalysed by 4-hydroxy-3-methylbut-2-en-1-yl diphosphate reductase: ispH (CFBS_1178), lytB1 (CFBS_3582).
Step 8: Isopentenyl diphosphate <=> Dimethylallyl diphosphate (R01123, EC 5.3.3.2). Catalysed by isopentenyl-diphosphate Delta-isomerase: idi (CFBS_1841).

## Siroheme biosynthesis, glutamyl-tRNA => siroheme (module M00846, complete in this genome)
Step 1: L-Glutamyl-tRNA(Glu) <=> (S)-4-Amino-5-oxopentanoate. L-Glutamyl-tRNA(Glu) + NADPH + H+ <=> (S)-4-Amino-5-oxopentanoate + tRNA(Glu) + NADP+ (R04109, EC 1.2.1.70). Catalysed by glutamyl-tRNA reductase: hemA (CFBS_0531).
Step 2: (S)-4-Amino-5-oxopentanoate <=> 5-Aminolevulinate. 5-Aminolevulinate <=> (S)-4-Amino-5-oxopentanoate (R02272, EC 5.4.3.8). Catalysed by glutamate-1-semialdehyde 2,1-aminomutase: hemL (CFBS_0546).
Step 3: 5-Aminolevulinate <=> Porphobilinogen. 2 5-Aminolevulinate <=> Porphobilinogen + 2 H2O (R00036, EC 4.2.1.24). Catalysed by porphobilinogen synthase: hemB (CFBS_0534).
Step 4: Porphobilinogen <=> Hydroxymethylbilane. 4 Porphobilinogen + H2O <=> Hydroxymethylbilane + 4 Ammonia (R00084, EC 2.5.1.61). Catalysed by hydroxymethylbilane synthase: CFBS_0532.
Step 5: Hydroxymethylbilane <=> Uroporphyrinogen III. Hydroxymethylbilane <=> Uroporphyrinogen III + H2O (R03165, EC 4.2.1.75). Catalysed by uroporphyrinogen-III synthase: CFBS_0277; uroporphyrinogen III methyltransferase / synthase: hemD (CFBS_0533).
Step 6: Uroporphyrinogen III <=> Precorrin 2. 2 S-Adenosyl-L-methionine + Uroporphyrinogen III <=> 2 S-Adenosyl-L-homocysteine + Precorrin 2 (R03194, EC 2.1.1.107). Catalysed by uroporphyrin-III C-methyltransferase / precorrin-2 dehydrogenase / sirohydrochlorin ferrochelatase: cysG (CFBS_3002); uroporphyrinogen III methyltransferase / synthase: hemD.
Step 7: Precorrin 2 <=> Sirohydrochlorin. Precorrin 2 + NAD+ <=> Sirohydrochlorin + NADH + H+ (R03947, EC 1.3.1.76). Catalysed by uroporphyrin-III C-methyltransferase / precorrin-2 dehydrogenase / sirohydrochlorin ferrochelatase: cysG.
Step 8: Sirohydrochlorin <=> Siroheme. Siroheme + 2 H+ <=> Fe2+ + Sirohydrochlorin (R02864, EC 4.99.1.4). Catalysed by uroporphyrin-III C-methyltransferase / precorrin-2 dehydrogenase / sirohydrochlorin ferrochelatase: cysG.

## Glyoxylate cycle (module M00012, complete in this genome)
Step 1: Acetyl-CoA + Oxaloacetate <=> Citrate. Citrate + CoA <=> Acetyl-CoA + H2O + Oxaloacetate (R00351, EC 2.3.3.1, 2.3.3.5). Catalysed by citrate synthase: citA (CFBS_0935), gltA2 (CFBS_0942), gltA1 (CFBS_1200).
Step 2: Citrate <=> cis-Aconitate. Citrate <=> cis-Aconitate + H2O (R01325, EC 4.2.1.3). Catalysed by aconitate hydratase: acn (CFBS_1572).
Step 3: cis-Aconitate <=> Isocitrate. Isocitrate <=> cis-Aconitate + H2O (R01900, EC 4.2.1.3). Catalysed by aconitate hydratase: acn.
Step 4: Isocitrate <=> Glyoxylate. Isocitrate <=> Succinate + Glyoxylate (R00479, EC 4.1.3.1). Catalysed by isocitrate/methylisocitrate lyase: icl (CFBS_0485), aceAb (CFBS_2010).
Step 5: Acetyl-CoA + Glyoxylate <=> (S)-Malate. (S)-Malate + CoA <=> Acetyl-CoA + H2O + Glyoxylate (R00472, EC 2.3.3.9). Catalysed by malate synthase: glcB (CFBS_1929).
Step 6: (S)-Malate <=> Oxaloacetate. (S)-Malate + NAD+ <=> Oxaloacetate + NADH + H+ (R00342, EC 1.1.1.37). Catalysed by malate dehydrogenase: mdh (CFBS_1320).

## Threonine biosynthesis, aspartate => homoserine => threonine (module M00018, complete in this genome)
Step 1: L-Aspartate <=> 4-Phospho-L-aspartate. ATP + L-Aspartate <=> ADP + 4-Phospho-L-aspartate (R00480, EC 2.7.2.4). Catalysed by aspartate kinase: ask (CFBS_3931).
Step 2: 4-Phospho-L-aspartate <=> L-Aspartate 4-semialdehyde. L-Aspartate 4-semialdehyde + Orthophosphate + NADP+ <=> 4-Phospho-L-aspartate + NADPH + H+ (R02291, EC 1.2.1.11). Catalysed by aspartate-semialdehyde dehydrogenase: asd (CFBS_3930).
Step 3: L-Aspartate 4-semialdehyde <=> L-Homoserine. L-Homoserine + NAD+ <=> L-Aspartate 4-semialdehyde + NADH + H+ (R01773, EC 1.1.1.3). Catalysed by homoserine dehydrogenase: thrA (CFBS_1376). Alternatively: L-Homoserine + NADP+ <=> L-Aspartate 4-semialdehyde + NADPH + H+ (R01775, EC 1.1.1.3). Catalysed by homoserine dehydrogenase: thrA.
Step 4: L-Homoserine <=> O-Phospho-L-homoserine. ATP + L-Homoserine <=> ADP + O-Phospho-L-homoserine (R01771, EC 2.7.1.39). Catalysed by homoserine kinase: thrB (CFBS_1378).
Step 5: O-Phospho-L-homoserine <=> L-Threonine. O-Phospho-L-homoserine + H2O <=> L-Threonine + Orthophosphate (R01466, EC 4.2.3.1). Catalysed by threonine synthase: thrC (CFBS_1377).

## Ornithine-ammonia cycle (module M00978, complete in this genome)
Step 1: Ammonia <=> L-Glutamine. ATP + L-Glutamate + Ammonia <=> ADP + Orthophosphate + L-Glutamine (R00253, EC 6.3.1.2). Catalysed by glutamine synthetase: glnA3 (CFBS_1970), glnA1 (CFBS_2350), glnA2 (CFBS_2352), glnA4 (CFBS_3017).
Step 2: L-Glutamine <=> Carbamoyl phosphate. 2 ATP + L-Glutamine + HCO3- + H2O <=> 2 ADP + Orthophosphate + L-Glutamate + Carbamoyl phosphate (R00575, EC 6.3.5.5). Catalysed by carbamoyl-phosphate synthase large subunit: carB (CFBS_1474); carbamoyl-phosphate synthase small subunit: carA (CFBS_1473).
Step 3: Carbamoyl phosphate <=> L-Citrulline. Carbamoyl phosphate + L-Ornithine <=> Orthophosphate + L-Citrulline (R01398, EC 2.1.3.3). Catalysed by ornithine carbamoyltransferase: argF (CFBS_1747).
Step 4: L-Citrulline <=> N-(L-Arginino)succinate. ATP + L-Citrulline + L-Aspartate <=> AMP + Diphosphate + N-(L-Arginino)succinate (R01954, EC 6.3.4.5). Catalysed by argininosuccinate synthase: argG (CFBS_1749).
Step 5: N-(L-Arginino)succinate <=> L-Arginine. N-(L-Arginino)succinate <=> Fumarate + L-Arginine (R01086, EC 4.3.2.1). Catalysed by argininosuccinate lyase: argH (CFBS_1750).
Step 6: L-Arginine <=> CO2 + Ammonia. L-Arginine + 2 H2O <=> L-Ornithine + CO2 + 2 Ammonia (R13308, EC 3.5.3.27). Catalysed by arginine dihydrolase: CFBS_2458.

## Pantothenate biosynthesis, valine/L-aspartate => pantothenate (module M00119, complete in this genome)
Step 1: L-Valine <=> 3-Methyl-2-oxobutanoic acid. Reaction R01214 (ilvE), as in step 5 of module M00019.
Step 2: 3-Methyl-2-oxobutanoic acid <=> 2-Dehydropantoate. 5,10-Methylenetetrahydrofolate + 3-Methyl-2-oxobutanoic acid + H2O <=> Tetrahydrofolate + 2-Dehydropantoate (R01226, EC 2.1.2.11). Catalysed by 3-methyl-2-oxobutanoate hydroxymethyltransferase: panB (CFBS_2356).
Step 3: 2-Dehydropantoate <=> (R)-Pantoate. (R)-Pantoate + NADP+ <=> 2-Dehydropantoate + NADPH + H+ (R02472, EC 1.1.1.169). Catalysed by 2-dehydropantoate 2-reductase: CFBS_2724.
Step 4: New starting compound: L-Aspartate <=> beta-Alanine. L-Aspartate <=> beta-Alanine + CO2 (R00489, EC 4.1.1.11, 4.1.1.15). Catalysed by aspartate 1-decarboxylase: panD (CFBS_3817); glutamate decarboxylase: gadB (CFBS_3649).
Step 5: (R)-Pantoate + beta-Alanine <=> Pantothenate. ATP + (R)-Pantoate + beta-Alanine <=> AMP + Diphosphate + Pantothenate (R02473, EC 6.3.2.1). Catalysed by pantoate--beta-alanine ligase: panC (CFBS_3818).

## Leucine biosynthesis, 2-oxoisovalerate => 2-oxoisocaproate (module M00432, complete in this genome)
Step 1: 3-Methyl-2-oxobutanoic acid + Acetyl-CoA <=> alpha-Isopropylmalate. alpha-Isopropylmalate + CoA <=> Acetyl-CoA + 3-Methyl-2-oxobutanoic acid + H2O (R01213, EC 2.3.3.13). Catalysed by 2-isopropylmalate synthase: leuA (CFBS_3932).
Step 2: alpha-Isopropylmalate <=> (2R,3S)-3-Isopropylmalate. alpha-Isopropylmalate <=> 2-Isopropylmaleate + H2O (R03968, EC 4.2.1.33). Catalysed by 3-isopropylmalate/(R)-2-methylmalate dehydratase large subunit: leuC (CFBS_3151); 3-isopropylmalate/(R)-2-methylmalate dehydratase small subunit: leuD (CFBS_3150). Then: (2R,3S)-3-Isopropylmalate <=> 2-Isopropylmaleate + H2O (R04001, EC 4.2.1.33). Catalysed by 3-isopropylmalate/(R)-2-methylmalate dehydratase large subunit: leuC; 3-isopropylmalate/(R)-2-methylmalate dehydratase small subunit: leuD.
Step 3: (2R,3S)-3-Isopropylmalate => 4-Methyl-2-oxopentanoate. (2R,3S)-3-Isopropylmalate + NAD+ <=> (2S)-2-Isopropyl-3-oxosuccinate + NADH + H+ (R04426, EC 1.1.1.85). Catalysed by 3-isopropylmalate dehydrogenase: leuB (CFBS_3158). Then: 4-Methyl-2-oxopentanoate + CO2 <=> (2S)-2-Isopropyl-3-oxosuccinate (R01652). Non-enzymatic.

## dTDP-L-Rha biosynthesis, Glc-1P => dTDP-L-Rha (module M00793, complete in this genome)
Step 1: D-Glucose 1-phosphate <=> dTDP-glucose. dTTP + D-Glucose 1-phosphate <=> Diphosphate + dTDP-glucose (R02328, EC 2.7.7.24). Catalysed by glucose-1-phosphate thymidylyltransferase: CFBS_0350.
Step 2: dTDP-glucose <=> dTDP-4-oxo-6-deoxy-D-glucose. dTDP-glucose <=> dTDP-4-oxo-6-deoxy-D-glucose + H2O (R06513, EC 4.2.1.46). Catalysed by dTDP-glucose 4,6-dehydratase: rmlB (CFBS_3681), CFBS_4012.
Step 3: dTDP-4-oxo-6-deoxy-D-glucose <=> dTDP-4-dehydro-beta-L-rhamnose (R06514, EC 5.1.3.13). Catalysed by dTDP-4-dehydrorhamnose 3,5-epimerase: rmlC (CFBS_3682).
Step 4: dTDP-4-dehydro-beta-L-rhamnose <=> dTDP-L-rhamnose. dTDP-L-rhamnose + NADP+ <=> dTDP-4-dehydro-beta-L-rhamnose + NADPH + H+ (R02777, EC 1.1.1.133). Catalysed by dTDP-4-dehydrorhamnose reductase: rmlD (CFBS_3457).

## C10-C20 isoprenoid biosynthesis, bacteria (module M00364, complete in this genome)
Step 1: Dimethylallyl diphosphate + Isopentenyl diphosphate <=> Geranyl diphosphate. Dimethylallyl diphosphate + Isopentenyl diphosphate <=> Diphosphate + Geranyl diphosphate (R01658, EC 2.5.1.1). Catalysed by geranylgeranyl diphosphate synthase, type I: idsA2 (CFBS_2300), CFBS_3586, idsA1 (CFBS_3602).
Step 2: Geranyl diphosphate + Isopentenyl diphosphate <=> trans,trans-Farnesyl diphosphate. Geranyl diphosphate + Isopentenyl diphosphate <=> Diphosphate + trans,trans-Farnesyl diphosphate (R02003, EC 2.5.1.10). Catalysed by geranylgeranyl diphosphate synthase, type I: idsA2, CFBS_3586, idsA1.
Step 3: trans,trans-Farnesyl diphosphate + Isopentenyl diphosphate <=> Geranylgeranyl diphosphate. trans,trans-Farnesyl diphosphate + Isopentenyl diphosphate <=> Diphosphate + Geranylgeranyl diphosphate (R02061, EC 2.5.1.29). Catalysed by geranylgeranyl diphosphate synthase, type I: idsA2, CFBS_3586, idsA1.

## Ergothioneine biosynthesis, bacteria, histidine => ergothioneine (module M01062, complete in this genome)
Step 1: L-Glutamate + L-Cysteine => gamma-L-Glutamyl-L-cysteine. ATP + L-Glutamate + L-Cysteine <=> ADP + Orthophosphate + gamma-L-Glutamyl-L-cysteine (R00894, EC 6.3.2.2). Catalysed by glutamate---cysteine ligase: gshA (CFBS_3925).
Step 2: New starting compound: L-Histidine => Hercynine. L-Histidine + 3 S-Adenosyl-L-methionine + H+ <=> Hercynine + 3 S-Adenosyl-L-homocysteine (R01169, EC 2.1.1.44). Catalysed by L-histidine Nalpha-methyltransferase: CFBS_3922.
Step 3: gamma-L-Glutamyl-L-cysteine + Hercynine => gamma-L-Glutamyl-S-(hercyn-2-yl)-L-cysteine S-oxide. Hercynine + gamma-L-Glutamyl-L-cysteine + Oxygen <=> gamma-L-Glutamyl-S-(hercyn-2-yl)-L-cysteine S-oxide + H2O (R11013, EC 1.14.99.50). Catalysed by gamma-glutamyl hercynylcysteine S-oxide synthase: CFBS_3924.
Step 4: gamma-L-Glutamyl-S-(hercyn-2-yl)-L-cysteine S-oxide => S-(Hercyn-2-yl)-L-cysteine S-oxide. gamma-L-Glutamyl-S-(hercyn-2-yl)-L-cysteine S-oxide + H2O <=> S-(Hercyn-2-yl)-L-cysteine S-oxide + L-Glutamate (R11021, EC 3.5.1.118). Catalysed by gamma-glutamyl hercynylcysteine S-oxide hydrolase: CFBS_3923.
Step 5: S-(Hercyn-2-yl)-L-cysteine S-oxide => Ergothioneine. S-(Hercyn-2-yl)-L-cysteine S-oxide + Reduced acceptor <=> Ergothioneine + Pyruvate + Ammonia + Acceptor (R11023, EC 4.4.1.36). Catalysed by hercynylcysteine S-oxide lyase: CFBS_3921.

## Cysteine biosynthesis, serine => cysteine (module M00021, complete in this genome)
Step 1: L-Serine <=> O-Acetyl-L-serine. L-Serine + Acetyl-CoA <=> O-Acetyl-L-serine + CoA (R00586, EC 2.3.1.30). Catalysed by serine O-acetyltransferase: cysE (CFBS_2472).
Step 2: O-Acetyl-L-serine + Hydrogen sulfide <=> L-Cysteine. O-Acetyl-L-serine + Hydrogen sulfide <=> L-Cysteine + Acetate (R00897, EC 2.5.1.47). Catalysed by cysteine synthase: cysK1 (CFBS_2471), CFBS_3905.

## Heme biosynthesis, plants and bacteria, glutamate => heme (module M00121, partly present)
Step 1: L-Glutamate <=> L-Glutamyl-tRNA(Glu). tRNA(Glu) + L-Glutamate + ATP <=> L-Glutamyl-tRNA(Glu) + Diphosphate + AMP (R05578, EC 6.1.1.17). Catalysed by glutamyl-tRNA synthetase: gltX (CFBS_3155).
Step 2: L-Glutamyl-tRNA(Glu) <=> (S)-4-Amino-5-oxopentanoate. Reaction R04109 (hemA), as in step 1 of module M00846.
Step 3: (S)-4-Amino-5-oxopentanoate <=> 5-Aminolevulinate. Reaction R02272 (hemL), as in step 2 of module M00846.
Step 4: 5-Aminolevulinate <=> Porphobilinogen. Reaction R00036 (hemB), as in step 3 of module M00846.
Step 5: Porphobilinogen <=> Hydroxymethylbilane. Reaction R00084 (CFBS_0532), as in step 4 of module M00846.
Step 6: Hydroxymethylbilane <=> Uroporphyrinogen III. Reaction R03165 (CFBS_0277, hemD), as in step 5 of module M00846.
Step 7: Uroporphyrinogen III <=> Coproporphyrinogen III. Uroporphyrinogen III <=> Coproporphyrinogen III + 4 CO2 (R03197, EC 4.1.1.37). Catalysed by uroporphyrinogen decarboxylase: hemE (CFBS_2830).
Step 8: Coproporphyrinogen III <=> Protoporphyrinogen IX. Reaction R03220 or R06895. No gene is listed for this step.
Step 9: Protoporphyrinogen IX <=> Protoporphyrin. Protoporphyrinogen IX + 3 Oxygen <=> Protoporphyrin + 3 Hydrogen peroxide (R03222, EC 1.3.3.4). Catalysed by protoporphyrinogen/coproporphyrinogen III oxidase: hemY (CFBS_2829).
Step 10: Protoporphyrin <=> Heme. Protoporphyrin + Fe2+ <=> Heme + 2 H+ (R00310, EC 4.98.1.1). Catalysed by protoporphyrin/coproporphyrin ferrochelatase: hemH (CFBS_1582).

## Riboflavin biosynthesis, plants and bacteria, GTP => riboflavin/FMN/FAD (module M00125, partly present)
Step 1: GTP <=> 2,5-Diamino-6-(5-phospho-D-ribosylamino)pyrimidin-4(3H)-one. GTP + 4 H2O <=> Formate + 2,5-Diamino-6-(5-phospho-D-ribosylamino)pyrimidin-4(3H)-one + 2 Orthophosphate (R00425, EC 3.5.4.25). Catalysed by 3,4-dihydroxy 2-butanone 4-phosphate synthase / GTP cyclohydrolase II: ribA2 (CFBS_1506), ribA1 (CFBS_2037).
Step 2: 2,5-Diamino-6-(5-phospho-D-ribosylamino)pyrimidin-4(3H)-one <=> 5-Amino-6-(5'-phosphoribosylamino)uracil. 2,5-Diamino-6-(5-phospho-D-ribosylamino)pyrimidin-4(3H)-one + H2O <=> 5-Amino-6-(5'-phosphoribosylamino)uracil + Ammonia (R03459, EC 3.5.4.26). Catalysed by diaminohydroxyphosphoribosylaminopyrimidine deaminase / 5-amino-6-(5-phosphoribosylamino)uracil reductase: ribG (CFBS_1500).
Step 3: 5-Amino-6-(5'-phosphoribosylamino)uracil <=> 5-Amino-6-(5'-phospho-D-ribitylamino)uracil. 5-Amino-6-(5'-phospho-D-ribitylamino)uracil + NADP+ <=> 5-Amino-6-(5'-phosphoribosylamino)uracil + NADPH + H+ (R03458, EC 1.1.1.193). Catalysed by diaminohydroxyphosphoribosylaminopyrimidine deaminase / 5-amino-6-(5-phosphoribosylamino)uracil reductase: ribG.
Step 4: 5-Amino-6-(5'-phospho-D-ribitylamino)uracil <=> 5-Amino-6-(1-D-ribitylamino)uracil. Reaction R07280. No gene is listed for this step.
Step 5: New starting compound: D-Ribulose 5-phosphate <=> L-3,4-Dihydroxybutan-2-one 4-phosphate. D-Ribulose 5-phosphate <=> L-3,4-Dihydroxybutan-2-one 4-phosphate + Formate (R07281, EC 4.1.99.12). Catalysed by 3,4-dihydroxy 2-butanone 4-phosphate synthase / GTP cyclohydrolase II: ribA2, ribA1.
Step 6: 5-Amino-6-(1-D-ribitylamino)uracil + L-3,4-Dihydroxybutan-2-one 4-phosphate <=> 6,7-Dimethyl-8-(D-ribityl)lumazine. 5-Amino-6-(1-D-ribitylamino)uracil + L-3,4-Dihydroxybutan-2-one 4-phosphate <=> 6,7-Dimethyl-8-(D-ribityl)lumazine + 2 H2O + Orthophosphate (R04457, EC 2.5.1.78). Catalysed by 6,7-dimethyl-8-ribityllumazine synthase: ribH (CFBS_1507).
Step 7: 6,7-Dimethyl-8-(D-ribityl)lumazine <=> Riboflavin. 2 6,7-Dimethyl-8-(D-ribityl)lumazine <=> Riboflavin + 5-Amino-6-(1-D-ribitylamino)uracil (R00066, EC 2.5.1.9). Catalysed by riboflavin synthase: ribC (CFBS_1503).
Step 8: Riboflavin <=> FMN. ATP + Riboflavin <=> ADP + FMN (R00549, EC 2.7.1.26). Catalysed by riboflavin kinase / FMN adenylyltransferase: ribF (CFBS_2943).
Step 9: FMN <=> FAD. ATP + FMN <=> Diphosphate + FAD (R00161, EC 2.7.7.2). Catalysed by riboflavin kinase / FMN adenylyltransferase: ribF.

## Menaquinone biosynthesis, chorismate (+ polyprenyl-PP) => menaquinol (module M00116, partly present)
Step 1: Chorismate <=> Isochorismate (R01717, EC 5.4.4.2). Catalysed by isochorismate synthase: entC (CFBS_3402).
Step 2: Isochorismate <=> 2-Succinyl-5-enolpyruvyl-6-hydroxy-3-cyclohexene-1-carboxylate. Isochorismate + 2-Oxoglutarate <=> 2-Succinyl-5-enolpyruvyl-6-hydroxy-3-cyclohexene-1-carboxylate + CO2 (R08165, EC 2.2.1.9). Catalysed by 2-succinyl-5-enolpyruvyl-6-hydroxy-3-cyclohexene-1-carboxylate synthase: menD (CFBS_0579).
Step 3: 2-Succinyl-5-enolpyruvyl-6-hydroxy-3-cyclohexene-1-carboxylate <=> (1R,6R)-6-Hydroxy-2-succinylcyclohexa-2,4-diene-1-carboxylate. Reaction R08166. No gene is listed for this step.
Step 4: (1R,6R)-6-Hydroxy-2-succinylcyclohexa-2,4-diene-1-carboxylate <=> 2-Succinylbenzoate. 2-Succinylbenzoate + H2O <=> (1R,6R)-6-Hydroxy-2-succinylcyclohexa-2,4-diene-1-carboxylate (R04031, EC 4.2.1.113). Catalysed by o-succinylbenzoate synthase: menC (CFBS_0577).
Step 5: 2-Succinylbenzoate <=> 2-Succinylbenzoyl-CoA. ATP + 2-Succinylbenzoate + CoA <=> AMP + Diphosphate + 2-Succinylbenzoyl-CoA (R04030, EC 6.2.1.26). Catalysed by o-succinylbenzoate---CoA ligase: menE (CFBS_0566).
Step 6: 2-Succinylbenzoyl-CoA <=> 1,4-Dihydroxy-2-naphthoyl-CoA. 2-Succinylbenzoyl-CoA <=> 1,4-Dihydroxy-2-naphthoyl-CoA + H2O (R07263, EC 4.1.3.36). Catalysed by naphthoate synthase: menB (CFBS_0572).
Step 7: 1,4-Dihydroxy-2-naphthoyl-CoA <=> 1,4-Dihydroxy-2-naphthoate. 1,4-Dihydroxy-2-naphthoyl-CoA + H2O <=> 1,4-Dihydroxy-2-naphthoate + CoA (R07262, EC 3.1.2.28). Catalysed by 1,4-dihydroxy-2-naphthoyl-CoA hydrolase: CFBS_1939.
Step 8: 1,4-Dihydroxy-2-naphthoate + all-trans-Polyprenyl diphosphate <=> Demethylmenaquinol. all-trans-Polyprenyl diphosphate + 1,4-Dihydroxy-2-naphthoate <=> Demethylmenaquinol + Diphosphate + CO2 (R10757, EC 2.5.1.74). Catalysed by 1,4-dihydroxy-2-naphthoate polyprenyltransferase: CFBS_0558.
Step 9: Demethylmenaquinol <=> Menaquinol. Demethylmenaquinol + S-Adenosyl-L-methionine <=> Menaquinol + S-Adenosyl-L-homocysteine (R09736, EC 2.1.1.163). Catalysed by demethylmenaquinone methyltransferase / 2-methoxy-6-polyprenyl-1,4-benzoquinol methylase: menH (CFBS_0582).

## Lysine biosynthesis, DAP aminotransferase pathway, aspartate => lysine (module M00527, partly present)
Step 1: L-Aspartate <=> 4-Phospho-L-aspartate. Reaction R00480 (ask), as in step 1 of module M00018.
Step 2: 4-Phospho-L-aspartate <=> L-Aspartate 4-semialdehyde. Reaction R02291 (asd), as in step 2 of module M00018.
Step 3: L-Aspartate 4-semialdehyde <=> (2S,4S)-4-Hydroxy-2,3,4,5-tetrahydrodipicolinate. L-Aspartate 4-semialdehyde + Pyruvate <=> (2S,4S)-4-Hydroxy-2,3,4,5-tetrahydrodipicolinate + H2O (R10147, EC 4.3.3.7). Catalysed by 4-hydroxy-tetrahydrodipicolinate synthase: dapA (CFBS_2906).
Step 4: (2S,4S)-4-Hydroxy-2,3,4,5-tetrahydrodipicolinate <=> 2,3,4,5-Tetrahydrodipicolinate. 2,3,4,5-Tetrahydrodipicolinate + NAD+ + H2O <=> (2S,4S)-4-Hydroxy-2,3,4,5-tetrahydrodipicolinate + NADH + H+ (R04198, EC 1.17.1.8). Catalysed by 4-hydroxy-tetrahydrodipicolinate reductase: dapB (CFBS_2930). Alternatively: 2,3,4,5-Tetrahydrodipicolinate + NADP+ + H2O <=> (2S,4S)-4-Hydroxy-2,3,4,5-tetrahydrodipicolinate + NADPH + H+ (R04199, EC 1.17.1.8). Catalysed by 4-hydroxy-tetrahydrodipicolinate reductase: dapB.
Step 5: 2,3,4,5-Tetrahydrodipicolinate <=> LL-2,6-Diaminoheptanedioate. Reaction R07613. No gene is listed for this step.
Step 6: LL-2,6-Diaminoheptanedioate <=> meso-2,6-Diaminoheptanedioate (R02735, EC 5.1.1.7). Catalysed by diaminopimelate epimerase: dapF (CFBS_2878).
Step 7: meso-2,6-Diaminoheptanedioate <=> L-Lysine. meso-2,6-Diaminoheptanedioate <=> L-Lysine + CO2 (R00451, EC 4.1.1.20). Catalysed by diaminopimelate decarboxylase: lysA (CFBS_1375).

## Shikimate pathway, phosphoenolpyruvate + erythrose-4P => chorismate (module M00022, partly present)
Step 1: Phosphoenolpyruvate + D-Erythrose 4-phosphate <=> 2-Dehydro-3-deoxy-D-arabino-heptonate 7-phosphate. Phosphoenolpyruvate + D-Erythrose 4-phosphate + H2O <=> 2-Dehydro-3-deoxy-D-arabino-heptonate 7-phosphate + Orthophosphate (R01826, EC 2.5.1.54). Catalysed by 3-deoxy-7-phosphoheptulonate synthase: aroG (CFBS_2305).
Step 2: 2-Dehydro-3-deoxy-D-arabino-heptonate 7-phosphate <=> 3-Dehydroquinate. 2-Dehydro-3-deoxy-D-arabino-heptonate 7-phosphate <=> 3-Dehydroquinate + Orthophosphate (R03083, EC 4.2.3.4). Catalysed by 3-dehydroquinate synthase: aroB (CFBS_2689).
Step 3: 3-Dehydroquinate <=> 3-Dehydroshikimate. 3-Dehydroquinate <=> 3-Dehydroshikimate + H2O (R03084, EC 4.2.1.10). Catalysed by 3-dehydroquinate dehydratase II: aroD (CFBS_2688).
Step 4: 3-Dehydroshikimate <=> Shikimate. Reaction R02413. No gene is listed for this step.
Step 5: Shikimate <=> Shikimate 3-phosphate. ATP + Shikimate <=> ADP + Shikimate 3-phosphate (R02412, EC 2.7.1.71). Catalysed by shikimate kinase: aroK (CFBS_2690).
Step 6: Shikimate 3-phosphate <=> 5-O-(1-Carboxyvinyl)-3-phosphoshikimate. Phosphoenolpyruvate + Shikimate 3-phosphate <=> Orthophosphate + 5-O-(1-Carboxyvinyl)-3-phosphoshikimate (R03460, EC 2.5.1.19). Catalysed by 3-phosphoshikimate 1-carboxyvinyltransferase: aroA (CFBS_3417).
Step 7: 5-O-(1-Carboxyvinyl)-3-phosphoshikimate <=> Chorismate. 5-O-(1-Carboxyvinyl)-3-phosphoshikimate <=> Chorismate + Orthophosphate (R01714, EC 4.2.3.5). Catalysed by chorismate synthase: aroF (CFBS_2691).

## Tryptophan biosynthesis, chorismate => tryptophan (module M00023, partly present)
Step 1: Chorismate <=> Anthranilate. Chorismate + Ammonia <=> Anthranilate + Pyruvate + H2O (R00985, EC 4.1.3.27). Catalysed by anthranilate synthase component I: trpE (CFBS_1697). Alternatively: Chorismate + L-Glutamine <=> Anthranilate + Pyruvate + L-Glutamate (R00986, EC 4.1.3.27). Catalysed by anthranilate synthase component I: trpE.
Step 2: Anthranilate <=> N-(5-Phospho-D-ribosyl)anthranilate. N-(5-Phospho-D-ribosyl)anthranilate + Diphosphate <=> Anthranilate + 5-Phospho-alpha-D-ribose 1-diphosphate (R01073, EC 2.4.2.18). Catalysed by anthranilate phosphoribosyltransferase: trpD (CFBS_2321).
Step 3: N-(5-Phospho-D-ribosyl)anthranilate <=> 1-(2-Carboxyphenylamino)-1-deoxy-D-ribulose 5-phosphate (R03509, EC 5.3.1.24). Catalysed by phosphoribosyl isomerase A: hisA.
